One subsystem of Lactobacillus ghanensis DSM 18630 (Tjmoutinho/Lactobacillus), a genome-scale metabolic model of Liquorilactobacillus ghanensis DSM 18630: 4 reactions and 5 genes.
The model file names no subsystems; reactions are grouped by the subsystem or pathway that their identifiers have in BiGG, VMH, KEGG or MetaCyc, so a group may be only a fragment of its pathway.

1. L-cysteinylglycine dipeptidase, EC 3.4.11.1, 3.4.11.2, 3.4.11.23
   H2O + Cys-Gly <=> Glycine + L-Cysteine  (cytosol)
   Genes: (1423750_._3_._peg_._2309 or 1423750_._3_._peg_._516) or 1423750_._3_._peg_._187

2. glutathione gamma-glutamylaminopeptidase, EC 2.3.2.2, 3.4.19.13
   L-Glutamate + Cys-Gly => H2O + GSH  (cytosol)

3. Glutathione:hydrogen-peroxide oxidoreductase, EC 1.11.1.9
   H2O2 + 2 GSH => 2 H2O + Oxidized glutathione  (cytosol)
   Genes: 1423750_._3_._peg_._405 or 1423750_._3_._peg_._405

4. Thiosulfate:thiol sulfurtransferase, EC 2.8.1.3
   2 GSH + H2S2O3 <=> H+ + Sulfite + Oxidized glutathione + H2S  (cytosol)
   Genes: 1423750_._3_._peg_._120

Subsystem: Glutathione metabolism